One subsystem of bin26.mdl (vicru93/Community-scale-metabolic-modelling-in-AD), a genome-scale metabolic model of an organism or community that the file does not name: 3 reactions and 7 genes.
The model file names no subsystems; reactions are grouped by the subsystem or pathway that their identifiers have in BiGG, VMH, KEGG or MetaCyc, so a group may be only a fragment of its pathway.

reaction | equation | compartment | EC | gene rule | PMID
D-ribose-5-phosphate aldose-ketose-isomerase | ribose-5-phosphate <-> D-Ribulose5-phosphate | cytosol | 5.3.1.6 | bin26.fa_assembly.RAST.CDS.389 and bin26.fa_assembly.RAST.CDS.389_mRNA | -
D-arabino-hex-3-ulose-6-phosphate formaldehyde-lyase (D-ribulose-5-phosphate-forming) | Formaldehyde + D-Ribulose5-phosphate <-> D-arabino-6-Phospho-hex-3-ulose | cytosol | 4.1.2.43 | bin26.fa_assembly.RAST.CDS.2731 and bin26.fa_assembly.RAST.CDS.714 and bin26.fa_assembly.RAST.CDS.341 | -
ATP:D-ribose-5-phosphate diphosphotransferase | ATP + ribose-5-phosphate <-> AMP + H+ + PRPP | cytosol | 2.7.6.1 | bin26.fa_assembly.RAST.CDS.1646 and bin26.fa_assembly.RAST.CDS.1646_mRNA | -

Subsystem: Pentose phosphate pathway